AGORA2 Salmonella enterica subsp enterica serovar Typhimurium str STm9: Sphingolipid metabolism
Organism: Salmonella enterica subsp enterica serovar Typhimurium str STm9
8 reactions and 6 genes.

reaction | equation | compartment | EC | gene rule | PMID
N-Acetyl-D-galactosaminyl-(N-acetylneuraminyl)-D-galactosyl-D-glucosylceramide Hydrolase | N-Acetyl-D-galactosaminyl-1,4-beta-N-acetylneuraminyl-2,3-alpha-D- galactosyl-1,4-beta-D-glucosylceramide + H2O <=> N-acetylneuraminate + GA2 | cytosol | - | B577_RS46645 or WP_000871560.1 | -
(N-Acetylneuraminyl)-D-galactosyl-D-glucosylceramide hydrolase | beta-D-Galactosyl-1,4-beta-D-glucosylceramide + N-acetylneuraminate <=> alpha-N-acetylneuraminosyl-(2->3)-beta-D-galactosyl-(1->4)-beta-D-glucosylceramide(1-) + H2O | cytosol | - | WP_000871560.1 or B577_RS46645 | -
Sialidase, Cytosol (Neu2) | N-acetylneuraminosyl-D-galactosyl-N-acetyl-D-galactosaminyl-(N-acetylneuraminosyl)-D-galactosyl-D-glucosylceramide dianion + H2O => N-acetylneuraminate + ganglioside GM1 | cytosol | - | WP_000871560.1 or B577_RS46645 | -
Serine C-Palmitoyltransferase | H+ + Palmitoyl-CoA (n-C16:0CoA) + L-serine => (2S)-1-hydroxy-3-oxooctadecan-2-aminium + CO2 + CoA | cytosol | 2.3.1.50 | WP_000149714.1 | -
S-Adenosyl-L-Methionine:Methylethanolamine Phosphate N-Methyltransferase | N-methylethanolaminium phosphate(1-) + S-Adenosyl-L-methionine <=> Phosphodimethylethanolamine + S-Adenosyl-L-homocysteine + 2 H+ | cytosol | 2.1.1.103 | WP_000138962.1 | -
S-Adenosyl-L-Methionine:Phosphodimethylethanolamine N-Methyltransferase | Phosphodimethylethanolamine + S-Adenosyl-L-methionine <=> S-Adenosyl-L-homocysteine + choline phosphate(1-) | cytosol | 2.1.1.103 | WP_000138962.1 | -
Sphingomyelin Phosphodiesterase | H2O + sphingomyelin betaine => choline phosphate(1-) + N-acylsphingosine + H+ | cytosol | 3.1.4.12 | B577_RS32785 | -
Sphingomyelin Synthase (Homo Sapiens) | N-acylsphingosine + Phosphatidylcholine => diglyceride + sphingomyelin betaine | cytosol | - | WP_000458893.1 | -

Genes: B577_RS46645, WP_000871560.1, B577_RS32785, WP_000149714.1, WP_000458893.1, WP_000138962.1